Cysteine and methionine metabolism in Corynebacterium pseudotuberculosis (strain C231)
Subsystem of Path2Models BMID000000142536, a genome-scale metabolic model of Corynebacterium pseudotuberculosis (strain C231). It holds 16 reactions and 14 genes.
The model assigns no subsystems; reactions are grouped by the KEGG pathway of their KEGG reaction, so a group may be only a fragment of its pathway. Arrows are two-way because the pipeline did not curate directions.

- H2O + L-cystathionine dizwitterion <-> homocysteine zwitterion + L-serine in the intracellular. L-serine hydro-lyase (adding homocysteine; L-cystathionine-forming) (EC 4.2.1.22), encoded by CpC231_0619. KEGG R01290.
- L-methionine zwitterion + (6S)-5,6,7,8-tetrahydrofolate <-> homocysteine zwitterion + 5-methyltetrahydrofolate(2-) in the intracellular. 5-Methyltetrahydrofolate:L-homocysteine S-methyltransferase (EC 2.1.1.13, 2.1.1.14), encoded by CpC231_1045. KEGG R00946.
- S-adenosyl-L-homocysteine + H2O <-> homocysteine zwitterion + adenosine in the intracellular. S-Adenosyl-L-homocysteine hydrolase (EC 3.3.1.1), encoded by CpC231_0517. KEGG R00192.
- H(+) + S-adenosyl-L-homocysteine + L-methionine zwitterion <-> homocysteine zwitterion + S-adenosyl-L-methionine in the intracellular. S-Adenosyl-L-methionine:L-homocysteine S-methyltransferase (EC 2.1.1.-, 2.1.1.10), encoded by CpC231_1045. KEGG R00650.
- H2O + ATP + L-methionine zwitterion <-> diphosphate(3-) + S-adenosyl-L-methionine + phosphate in the intracellular. ATP:L-methionine S-adenosyltransferase (EC 2.5.1.6), encoded by CpC231_1120. KEGG R00177.
- homocysteine zwitterion + betaine <-> N,N-dimethylglycine zwitterion + L-methionine zwitterion in the intracellular. Trimethylaminoacetate:L-homosysteine S-methyltransferase (EC 2.1.1.5), encoded by CpC231_1045. KEGG R02821.
- homocysteine zwitterion + 5-methyltetrahydropteroyltri-L-glutamate(4-) <-> tetrahydropteroyltri-L-glutamate(4-) + L-methionine zwitterion in the intracellular. 5-Methyltetrahydropteroyltri-L-glutamate:L-homocysteine S-methyltransferase (EC 2.1.1.14), encoded by CpC231_1045. KEGG R04405.
- CoA + O-acetyl-L-serine zwitterion <-> acetyl-CoA(4-) + L-serine in the intracellular. acetyl-CoA:L-serine O-acetyltransferase (EC 2.3.1.30), encoded by CpC231_1692. KEGG R00586.
- 2-aminoacrylic acid + H2O <-> L-serine in the intracellular. L-Serine hydro-lyase (EC 4.3.1.17), encoded by CpC231_0370 or CpC231_1156. KEGG R00590.
- ATP + L-aspartate(1-) <-> 4-phosphonato-L-aspartic acid(2-) + ADP in the intracellular. ATP:L-aspartate 4-phosphotransferase (EC 2.7.2.4), encoded by CpC231_0172. KEGG R00480.
- H(+) + 4-phosphonato-L-aspartic acid(2-) + NADPH <-> L-aspartate 4-semialdehyde + NADP(+) + phosphate in the intracellular. L-Aspartate-4-semialdehyde:NADP+ oxidoreductase (phosphorylating) (EC 1.2.1.11), encoded by CpC231_0174. KEGG R02291.
- H(+) + NADH(2-) + L-aspartate 4-semialdehyde <-> L-homoserine zwitterion + NAD(+) in the intracellular. L-Homoserine:NAD+ oxidoreductase (EC 1.1.1.3), encoded by CpC231_0833. KEGG R01773.
- H(+) + L-aspartate 4-semialdehyde + NADPH <-> L-homoserine zwitterion + NADP(+) in the intracellular. L-homoserine:NADP+ oxidoreductase (EC 1.1.1.3), encoded by CpC231_0833. KEGG R01775.
- H(+) + NADH(2-) + 3-mercaptopyruvate <-> NAD(+) + 3-Mercaptolactate in the intracellular. 3-Mercaptolactate:NAD+ oxidoreductase (EC 1.1.1.27), encoded by CpC231_0307 or CpC231_1985. KEGG R03104.
- acetate + L-cysteine zwitterion <-> O-acetyl-L-serine zwitterion + hydrogen sulfide in the intracellular. O3-acetyl-L-serine:hydrogen-sulfide 2-amino-2-carboxyethyltransferase (EC 2.5.1.47, 2.5.1.49, 2.5.1.65, 4.2.99.8), encoded by CpC231_1691. KEGG R00897.
- pyruvate + trioxidosulfanidosulfate(1-) <-> 3-mercaptopyruvate + HSO(3)(-) in the intracellular. 3-Mercaptopyruvate:cyanide sulfurtransferase (EC 2.8.1.2), encoded by CpC231_0481. KEGG R03105.

Genes: CpC231_0619, CpC231_0172, CpC231_0174, CpC231_0833, CpC231_1045, CpC231_1120, CpC231_0517, CpC231_1691, CpC231_1692, CpC231_0370, CpC231_1156, CpC231_0481, CpC231_0307, CpC231_1985